Nitrogen metabolism in Bacillus cereus IS845 00
Subsystem of AGORA2 Bacillus cereus IS845 00, a genome-scale metabolic model of Bacillus cereus IS845 00, version 2.01. It holds 3 reactions and 3 genes.

- H2O + NAD+ + Ammonium <=> 2 H+ + Hydroxylamine + NADH in the cytosol. NADH:hydroxylamine oxidoreductase, encoded by WP_002080697.1 or IGS_RS15595.
- NADH + 2 Nitric oxide + 2 O2 => H+ + NAD+ + 2 Nitrate in the cytosol. nitric oxide dioxygenase (EC 1.14.12.17), encoded by 1053214.3.4787_87.peg.
- NADPH + 2 Nitric oxide + 2 O2 => H+ + NADP+ + 2 Nitrate in the cytosol. nitric oxide dioxygenase (EC 1.14.12.17), encoded by 1053214.3.4787_87.peg.